A KEGG organism pathway
Organism: Neisseria meningitidis M01-240149 (serogroup B) (Prokaryotes > Bacteria > Betaproteobacteria > Neisseria)
The steps and any description are KEGG's general ones. This genome's genes are matched to them by orthology.

Reactions
* 3-Hydroxyanthranilate => Cinnavalininate. 2 3-Hydroxyanthranilate + 4 Oxygen <=> Cinnavalininate + 2 Superoxide + 2 Hydrogen peroxide + 2 H+ (R02670, EC 1.11.1.6). Catalysed by catalase: NMBM01240149_1867.
* 2-Oxoadipate => Glutaryl-CoA. 2-Oxoadipate + CoA + NAD+ <=> Glutaryl-CoA + CO2 + NADH + H+ (R01933, EC 1.2.1.-). Catalysed by dihydrolipoyl dehydrogenase: NMBM01240149_1132, NMBM01240149_1141, NMBM01240149_0811; 2-oxoglutarate dehydrogenase E2 component (dihydrolipoamide succinyltransferase): sucB (NMBM01240149_1133).

Name of this pathway: Tryptophan metabolism - Neisseria meningitidis M01-240149 (serogroup B)
KEGG pathway nmm00380
Class: Metabolism > Amino acid metabolism
